One subsystem of AGORA2 Streptococcus pneumoniae SPNA45, a genome-scale metabolic model of Streptococcus pneumoniae SPNA45, version 2.01: 18 reactions and 20 genes.

1. Methyltransferase, EC 2.1.1.-
   5 Methyltetrahydropteroyltri L glutamate + S-Adenosyl-L-homocysteine + H+ ⇌ S-Adenosyl-L-methionine + Tetrahydropteroyltri L glutamate  (cytosol)
   Genes: SPNA45_RS08485
   MetaNetX MNXR29256

2. S-adenosylhomocysteine nucleosidase reversible, EC 3.2.2.9
   S-Adenosyl-L-homocysteine + H2O ⇌ Adenine + S-Ribosyl-L-homocysteine  (cytosol)
   Genes: SPNA45_RS07270 and SPNA45_RS07270
   MetaNetX MNXR579

3. S-ribosylhomocysteine cleavage enzyme, EC 4.4.1.21
   S-Ribosyl-L-homocysteine → 4,5-dihydroxy-2,3-pentanedione + L-homocysteine  (cytosol)
   Genes: SPNA45_RS09505
   MetaNetX MNXR4623

4. Cystathionine Beta-Synthase, EC 4.2.1.22
   L-homocysteine + L-serine → L-cystathionine + H2O  (cytosol)
   Genes: 869309.3.1270_5.peg
   Rhea 10115; KEGG R01290; MetaNetX MNXR97019

5. cystathionine b-lyase, EC 4.4.1.8
   L-cystathionine + H2O → L-homocysteine + Ammonium + Pyruvate  (cytosol)
   Genes: 869309.3.1983_18.peg
   MetaNetX MNXR93712

6. 5 methyltetrahydropteroyltriglutamate homocysteine S methyltransferase, EC 2.1.1.14
   5 Methyltetrahydropteroyltri L glutamate + L-homocysteine → L-methionine + Tetrahydropteroyltri L glutamate  (cytosol)
   Genes: 869309.3.1885_18.peg
   MetaNetX MNXR7613

7. Methionine Adenosyltransferase, EC 2.5.1.6
   ATP + H2O + L-methionine → S-Adenosyl-L-methionine + phosphate + Diphosphate  (cytosol)
   Genes: SPNA45_RS06110
   Rhea 21083; KEGG R00177; MetaNetX MNXR101407

8. L-methionine-S-oxide reductase, reversible, EC 1.8.4.13, 1.8.4.14
   L-Methionine Sulfoxide + Reduced thioredoxin ⇌ H2O + L-methionine + Oxidized thioredoxin  (cytosol)
   Genes: SPNA45_RS05625 or SPNA45_RS04800
   MetaNetX MNXR83306

9. cysteine synthase (Thiosulfate), EC 2.5.1.47
   O-Acetyl-L-serine + Reduced thioredoxin + thiosulfate(2-) ⇌ Acetate + L-cysteine + H+ + Sulfite + Oxidized thioredoxin  (cytosol)
   Genes: SPNA45_RS11445
   MetaNetX MNXR82091

10. Cysteine Desulfhydrase, EC 4.4.1.1
   L-cysteine + H2O → Hydrogen sulfide + Ammonium + Pyruvate  (cytosol)
   Genes: SPNA45_RS05690
   MetaNetX MNXR82085

11. O-acetylhomoserine (thiol)-lyase, EC 2.5.1.49
   O-Acetyl-L-homoserine + Hydrogen sulfide → Acetate + H+ + L-homocysteine  (cytosol)
   Genes: 869309.3.173.peg or 869309.3.174.peg
   MetaNetX MNXR30666

12. cysteine synthase, EC 2.5.1.47
   O-Acetyl-L-serine + Hydrogen sulfide → Acetate + L-cysteine + H+  (cytosol)
   Genes: 869309.3.1270_5.peg
   MetaNetX MNXR30965

13. O-Acetyl-L-homoserine succinate-lyase (adding cysteine), EC 2.5.1.48
   O-Acetyl-L-homoserine + L-cysteine → Acetate + L-cystathionine + H+  (cytosol)
   Genes: 869309.3.479.peg
   MetaNetX MNXR79604

14. O-succinylhomoserine lyase reversible, EC 4.2.99.9
   L-cysteine + O-Succinyl-L-homoserine ⇌ L-cystathionine + H+ + Succinate  (cytosol)
   Genes: SPNA45_RS03985
   MetaNetX MNXR15065

15. O-succinylhomoserine lyase (elimination), reversible, EC 4.2.99.9
   H2O + O-Succinyl-L-homoserine ⇌ 2-Oxobutanoate + H+ + Ammonium + Succinate  (cytosol)
   Genes: SPNA45_RS03985
   MetaNetX MNXR84197

16. homoserine O-succinyltransferase, EC 2.3.1.46
   L-homoserine + Succinyl-CoA → CoA + O-Succinyl-L-homoserine  (cytosol)
   Genes: 869309.3.533.peg
   MetaNetX MNXR3051

17. Serine acetyltransferase (EC 2.3.1.30)
   Acetyl-CoA + L-serine → O-Acetyl-L-serine + CoA  (cytosol)
   Genes: 869309.3.1116_3.peg or 869309.3.1888_1.peg
   MetaNetX MNXR4808

18. L-Serine Ammonia-Lyase Ec:4.3.1.17
   L-serine → Ammonium + Pyruvate  (cytosol)
   Genes: SPNA45_RS10765 and SPNA45_RS10770
   MetaNetX MNXR84190

Subsystem: Methionine and cysteine metabolism